Ascorbate and aldarate metabolism in Escherichia coli P0304777 11
Subsystem of AGORA2 Escherichia coli P0304777 11, a genome-scale metabolic model of Escherichia coli P0304777 11, version 2.01. It holds 6 reactions and 4 genes.

1. L-ascorbate 6-phosphate lactonase (ASCBPL), EC 3.1.1.-
   L-ascorbate-6-phosphate + H2O => 3-keto-L-gulonate-6-phosphate + H+  (cytosol)
   Genes: ECP030477711_RS24625
   MetaNetX MNXR68413

2. galactarate dehydratase (GALCTD), EC 4.2.1.42
   D-Galactarate => 5-Dehydro-4-deoxy-D-glucarate + H2O  (cytosol)
   Genes: ECP030477711_RS18960
   MetaNetX MNXR2498

3. 5-dehydro-4-deoxyglucarate aldolase (GLCRAL), EC 4.1.2.20
   5-Dehydro-4-deoxy-D-glucarate => 2-Hydroxy-3-oxopropanoate + Pyruvate  (cytosol)
   Genes: ECP030477711_RS18950
   MetaNetX MNXR2674

4. 2-dehydro-3-deoxyglucarate aldolase (EC 4.1.2.20) (2DH3DGLCA)
   2-Hydroxy-3-oxopropanoate + Pyruvate <=> 2-Dehydro-3-deoxy-D-glucarate  (cytosol)
   Genes: ECP030477711_RS18950
   MetaNetX MNXR6097

5. glucarate dehydratase (GLCRD), EC 4.2.1.40
   D-glucarate(2-) => 5-Dehydro-4-deoxy-D-glucarate + H2O  (cytosol)
   Genes: ECP030477711_RS16875
   MetaNetX MNXR2675

6. D-glucarate hydro-lyase (GLCRHL), EC 4.2.1.40
   D-glucarate(2-) => 2-Dehydro-3-deoxy-D-glucarate + H2O  (cytosol)
   Genes: ECP030477711_RS16875
   MetaNetX MNXR17798

Genes: ECP030477711_RS18950, ECP030477711_RS24625, ECP030477711_RS18960, ECP030477711_RS16875